# Cardiolipin Biosynthesis CL(8:0/10:0/i-12:0/18:0) (SMP0670386)

Organism: Rattus norvegicus
Category: Metabolite Pathway / Metabolic
Propagated by homology from SMP0228343

## Summary
Cardiolipin (CL) is an important component of the inner mitochondrial membrane where it constitutes about 20% of the total lipid composition. It is essential for the optimal function of numerous enzymes that are involved in mitochondrial energy metabolism (Wikipedia). Cardiolipin biosynthesis occurs mainly in the mitochondria, but there also exists an alternative synthesis route for CDP-diacylglycerol that takes place in the endoplasmic reticulum. This second route may supplement this pathway. All membrane-localized enzymes are coloured dark green in the image. First, dihydroxyacetone phosphate (or glycerone phosphate) from glycolysis is used by the cytosolic enzyme glycerol-3-phosphate dehydrogenase [NAD(+)] to synthesize sn-glycerol 3-phosphate. Second, the mitochondrial outer membrane enzyme glycerol-3-phosphate acyltransferase esterifies an acyl-group to the sn-1 position of sn-glycerol 3-phosphate to form 1-acyl-sn-glycerol 3-phosphate (lysophosphatidic acid or LPA). Third, the enzyme 1-acyl-sn-glycerol-3-phosphate acyltransferase converts LPA into phosphatidic acid (PA or 1,2-diacyl-sn-glycerol 3-phosphate) by esterifying an acyl-group to the sn-2 position of the glycerol backbone. PA is then transferred to the inner mitochondrial membrane to continue cardiolipin synthesis. Fourth, magnesium-dependent phosphatidate cytidylyltransferase catalyzes the conversion of PA into CDP-diacylglycerol. Fifth, CDP-diacylglycerol--glycerol-3-phosphate 3-phosphatidyltransferase synthesizes phosphatidylglycerophosphate (PGP). Sixth, phosphatidylglycerophosphatase and protein-tyrosine phosphatase dephosphorylates PGP to form phosphatidylglycerol (PG). Last, cardiolipin synthase catalyzes the synthesis of cardiolipin by transferring a phosphatidyl group from a second CDP-diacylglycerol to PG. It requires a divalent metal cation cofactor.

## References
PMID 15057822, PMID 22673903, PMID 15489334, PMID 15632090